Lactobacillus reuteri strain LR0 (Tjmoutinho/Lactobacillus): alpha-Linolenic acid metabolism
Organism: Limosilactobacillus reuteri
3 reactions and 1 gene.
The model file names no subsystems; reactions are grouped by the subsystem or pathway that their identifiers have in BiGG, VMH, KEGG or MetaCyc, so a group may be only a fragment of its pathway.

1. rxn07680 (rxn07680_c), EC 1.1.1.211, 1.1.1.35
   NAD + 3-Hydroxy-OPC8-CoA ⇌ NADH + H+ + 3-Oxo-OPC8-CoA  (cytosol)
   Genes: 1598_._311_._peg_._469

2. rxn07688 (rxn07688_c), EC 1.1.1.211, 1.1.1.35
   NAD + 3-Hydroxy-OPC4-CoA ⇌ NADH + H+ + 3-Oxo-OPC4-CoA  (cytosol)
   Genes: 1598_._311_._peg_._469

3. rxn07684 (rxn07684_c), EC 1.1.1.211, 1.1.1.35
   NAD + 3-Hydroxy-OPC6-CoA ⇌ NADH + H+ + 3-Oxo-OPC6-CoA  (cytosol)
   Genes: 1598_._311_._peg_._469